Porphyrin and chlorophyll metabolism in [Clostridium] symbiosum
Subsystem of 1512.0 (lanl/friendlyNets), a genome-scale metabolic model of [Clostridium] symbiosum. It holds 35 reactions and 23 genes.
The model file names no subsystems; reactions are grouped by the subsystem or pathway that their identifiers have in BiGG, VMH, KEGG or MetaCyc, so a group may be only a fragment of its pathway.

1. S-Adenosyl-L-methionine:precorrin-4 C20-methyltransferase, EC 2.1.1.130
   Precorrin 2 + S-Adenosyl-L-methionine <-> Precorrin 3A + S-Adenosyl-homocysteine + H+  (cytosol)
   Genes: BDF25168.1

2. cobalt-precorrin-4 methyltransferase, EC 2.1.1.133
   S-Adenosyl-L-methionine + Cobalt-precorrin 4 <-> S-Adenosyl-homocysteine + Cobalt-precorrin 5 + H+  (cytosol)
   Genes: BDF24042.1

3. S-adenosyl-L-methionine:cobalt-precorrin-5B (C1)-methyltransferase, EC 2.1.1.195
   S-Adenosyl-L-methionine + Cobalt-precorrin 5B <-> Cobalt-precorrin 6 + S-Adenosyl-homocysteine + H+  (cytosol)
   Genes: BDF24041.1

4. precorrin-3B C17-methyltransferase, EC 2.1.1.131
   Cobalt-precorrin 3 + S-Adenosyl-L-methionine <-> S-Adenosyl-homocysteine + Cobalt-precorrin 4  (cytosol)
   Genes: BDF24044.1

5. rxn07588, EC 2.1.1.-, 2.1.1.132
   Cobalt-precorrin 6B + S-Adenosyl-L-methionine <-> S-Adenosyl-homocysteine + H+ + Cobalt-precorrin 7  (cytosol)
   Genes: BDF24045.1

6. S-adenosyl-L-methionine:cobalt-precorrin-7 C5-methyltransferase, EC 2.1.1.289
   S-Adenosyl-L-methionine + Cobalt-precorrin 7 <-> S-Adenosyl-homocysteine + H+ + Cobalt-precorrin 8  (cytosol)
   Genes: BDF24045.1

7. precorrin-8X methylmutase, EC 5.4.1.2, 5.4.99.60
   Cobalt-precorrin 8 + 2 H+ <-> Cobyrinate  (cytosol)
   Genes: BDF24064.1

8. cobyrinate:L-glutamine amido-ligase (ADP-forming), EC 6.3.5.11
   2 H2O + 2 ATP + 2 L-Glutamine + Cobyrinate -> Cob(II)yrinate diamide + 2 ADP + 2 Phosphate + 2 L-Glutamate + 2 H+  (cytosol)
   Genes: BDF24046.1

9. L-Glutamate:tRNA(Glu) ligase (AMP-forming), EC 6.1.1.17, 6.1.1.24
   tRNA-Glu + ATP + L-Glutamate -> L-Glutamyl-tRNA-Glu + PPi + AMP + H+  (cytosol)
   Genes: BDF24734.1 or BDF24734.1

10. L-glutamate-semialdehyde: NADP+ oxidoreductase(L-glutamyl-tRNA(Glu)-forming), EC 1.2.1.70
   NADPH + H+ + L-Glutamyl-tRNA-Glu -> NADP + L-Glutamate1-semialdehyde + tRNA-Glu  (cytosol)

11. (S)-4-Amino-5-oxopentanoate 4,5-aminomutase, EC 5.4.3.8
   5-Aminolevulinate <-> L-Glutamate1-semialdehyde  (cytosol)
   Genes: BDF26429.1

12. S-adenosyl-L-methionine:precorrin-7 C15-methyltransferase (C-12-decarboxylating), EC 2.1.1.196
   Cobalt-precorrin 7 + S-Adenosyl-L-methionine -> CO2 + S-Adenosyl-homocysteine + Cobalt-precorrin 8  (cytosol)
   Genes: BDF24045.1

13. precorrin-6A reductase, EC 1.3.1.54
   NADPH + H+ + Cobalt-precorrin 6 <-> NADP + Cobalt-precorrin 6B  (cytosol)
   Genes: BDF24045.1

14. cobalt-precorrin 5A acylhydrolase, EC 3.7.1.12
   H2O + Cobalt-precorrin 5 <-> Cobalt-precorrin 5B + Acetaldehyde  (cytosol)
   Genes: BDF24043.1

15. ATP:cob(I)yrinic acid-a,c-diamide Cobeta-adenosyltransferase, EC 2.5.1.17
   Cob(I)yrinate diamide + ATP + H+ -> Triphosphate + Adenosyl cobyrinate diamide  (cytosol)
   Genes: BDF23845.1 or BDF24732.1 or BDF22559.1

16. adenosylcobyric acid synthase (glutamine-hydrolysing), EC 6.3.5.10
   4 H2O + 4 ATP + 4 L-Glutamine + Adenosyl cobyrinate diamide -> 4 ADP + 4 Phosphate + 4 L-Glutamate + 4 H+ + Adenosylcobyric acid  (cytosol)
   Genes: BDF24063.1

17. adenosylcobyric acid:(R)-1-aminopropan-2-yl phosphate ligase, EC 6.3.1.10
   (R)-1-Aminopropan-2-yl phosphate + Adenosylcobyric acid + ATP -> Adenosyl cobinamide phosphate + ADP + Phosphate + H+  (cytosol)
   Genes: BDF24061.1

18. Adenosyl cobinamide phosphate guanyltransferase, EC 2.7.7.62
   GTP + Adenosyl cobinamide phosphate -> Adenosylcobinamide-GDP + PPi + H+  (cytosol)
   Genes: BDF24057.1

19. Adenosylcobalamin 5'-phosphate synthase, EC 2.7.8.26
   alpha-Ribazole + Adenosylcobinamide-GDP <-> Calomide + H+ + GMP  (cytosol)
   Genes: BDF24058.1

20. adenosylcobyric acid:(R)-1-aminopropan-2-ol ligase (ADP-forming), EC 6.3.1.10
   1-Aminopropan-2-ol + ATP + Adenosylcobyric acid -> ADP + Phosphate + H+ + Adenosyl cobinamide  (cytosol)
   Genes: BDF24061.1

21. Adenosyl cobinamide kinase, EC 2.7.1.156
   Adenosyl cobinamide + ATP -> ADP + H+ + Adenosyl cobinamide phosphate  (cytosol)
   Genes: BDF24057.1

22. rxn04413, EC 2.7.1.156
   GTP + Adenosyl cobinamide -> GDP + H+ + Adenosyl cobinamide phosphate  (cytosol)
   Genes: BDF24057.1

23. L-threonine-O-3-phosphate carboxy-lyase, EC 4.1.1.81
   L-Threonine phosphate + H+ -> CO2 + (R)-1-Aminopropan-2-yl phosphate  (cytosol)
   Genes: BDF24062.1

24. cob(I)alamin:NAD+ oxidoreductase, EC 1.16.1.4
   NAD + H+ + 2 Cbl <-> 2 Vitamin B12r + NADH  (cytosol)
   Genes: BDF22562.1

25. ATP:cobinamide Cobeta-adenosyltransferase, EC 2.5.1.17
   Cobinamide + ATP + H+ -> Triphosphate + Adenosyl cobinamide  (cytosol)
   Genes: BDF23845.1 or BDF24732.1 or BDF22559.1 or BDF22559.1

26. ATP:cob(I)alamin Co-beta-adenosyltransferase, EC 2.5.1.17
   ATP + Cbl -> Calomide + Triphosphate  (cytosol)
   Genes: BDF23845.1 or BDF24732.1 or BDF22559.1

27. Nicotinate-nucleotide:dimethylbenzimidazole phospho-D-ribosyltransferase, EC 2.4.2.21
   Dimethylbenzimidazole + Nicotinate ribonucleotide <-> alpha-Ribazole 5'-phosphate + H+ + Niacin  (cytosol)
   Genes: BDF24056.1

28. alpha-ribazole 5-phosphate phosphatase, EC 3.1.3.73
   H2O + alpha-Ribazole 5'-phosphate -> Phosphate + alpha-Ribazole  (cytosol)

29. 5-aminolevulinate hydro-lyase (adding 5-aminolevulinate and cyclizing; porphobilinogen-forming), EC 4.2.1.24
   2 5-Aminolevulinate -> 2 H2O + H+ + Porphobilinogen  (cytosol)

30. porphobilinogen:(4-[2-carboxyethyl]-3-[carboxymethyl]pyrrol-2-yl)methyltransferase (hydrolysing), EC 2.5.1.61, 4.3.1.8
   4 Porphobilinogen + H2O -> Hydroxymethylbilane + 4 NH3  (cytosol)
   Genes: BDF24070.1

31. Hydroxymethylbilane hydro-lyase(cyclizing), EC 4.2.1.75
   Hydroxymethylbilane <-> UroporphyrinogenIII + H2O  (cytosol)
   Genes: BDF24071.1

32. S-Adenosyl-L-methionine:uroporphyrin-III C-methyltransferase, EC 1.3.1.76
   NAD + Precorrin 2 -> NADH + 2 H+ + Sirohydrochlorin  (cytosol)

33. sirohydrochlorin cobalt-lyase, EC 4.99.1.3
   Co2+ + Sirohydrochlorin <-> Cobalt-precorrin 2 + 2 H+  (cytosol)
   Genes: BDF25150.1

34. S-Adenosyl-L-methionine:uroporphyrin-III C-methyltransferase, EC 4.99.1.4
   Sirohydrochlorin + Fe2+ -> 2 H+ + Siroheme  (cytosol)

35. 7(1)-hydroxychlorophyll-a:NADP+ oxidoreductase, EC 1.1.1.294
   7(1)-Hydroxychlorophyll a + NADP -> Chlorophyll b + NADPH + H+  (cytosol)

Genes: BDF24042.1, BDF24061.1, BDF25168.1, BDF24070.1, BDF24071.1, BDF23845.1, BDF24732.1, BDF22559.1, BDF24734.1, BDF24062.1, BDF24057.1, BDF26429.1, BDF24063.1, BDF24064.1, BDF22562.1, BDF24043.1, BDF25150.1, BDF24041.1, BDF24058.1, BDF24046.1, BDF24056.1, BDF24044.1, BDF24045.1